Pathway: Methane metabolism - Escherichia coli O78:H11:K80 H10407 (ETEC)
KEGG pathway elh00680
Organism: Escherichia coli O78:H11:K80 H10407 (ETEC) (Prokaryotes > Bacteria > Enterobacteria > Escherichia)
Genes are placed on KEGG's reference pathway by orthology. The organism may not use every step.
Class: Metabolism > Energy metabolism

Methane is metabolized principally by methanotrophs and methanogens in the global carbon cycle. Methanotrophs consume methane as the only source of carbon, while methanogens produce methane as a metabolic byproduct. Methylotrophs, which are microorganisms that can obtain energy for growth by oxidizing one-carbon compounds, such as methanol and methane, are situated between methanotrophs and methanogens. Methanogens can obtain energy for growth by converting a limited number of substrates to methane under anaerobic conditions. Three types of methanogenic pathways are known: CO2 to methane, methanol to methane, and acetate to methane. Methanogens use 2-mercaptoethanesulfonate (CoM; coenzyme M) as the terminal methyl carrier in methanogenesis and have four enzymes for CoM biosynthesis. Coenzyme B-Coenzyme M heterodisulfide reductase (Hdr), requiring for the final reaction steps of methanogenic pathway, is divided into two types: cytoplasmic HdrABC in most methanogens and membrane-bound HdrED in Methanosarcina species. In methanotrophs and methyltrophs methane is oxidized to form formaldehyde, which is at the diverging point for further oxidation to CO2 for energy source and assimilation for biosynthesis. There are three pathways that convert formaldehyde to C2 or C3 compounds: serine pathway, ribulose monophosphate pathway, and xylulose monophosphate pathway. The first two pathways are found in prokaryotes and the third is found in yeast. As a special case of methylotrophs, various amines can be used as carbon sources in trimethylamine metabolism.

[Serine biosynthesis, glycerate-3P => serine (module M00020, complete in this genome)]
1) 3-Phospho-D-glycerate => 3-Phosphonooxypyruvate. 3-Phospho-D-glycerate + NAD+ <=> 3-Phosphonooxypyruvate + NADH + H+ (R01513, EC 1.1.1.95). Catalysed by D-3-phosphoglycerate dehydrogenase / 2-oxoglutarate reductase: ETEC_3105.
2) 3-Phosphonooxypyruvate => O-Phospho-L-serine. O-Phospho-L-serine + 2-Oxoglutarate <=> 3-Phosphonooxypyruvate + L-Glutamate (R04173, EC 2.6.1.52). Catalysed by phosphoserine aminotransferase: ETEC_0975.
3) O-Phospho-L-serine => L-Serine. O-Phospho-L-serine + H2O <=> L-Serine + Orthophosphate (R00582, EC 3.1.3.3). Catalysed by phosphoserine phosphatase: ETEC_4743.

[Formaldehyde assimilation, xylulose monophosphate pathway (module M00344, partly present)]
1) Formaldehyde => Glycerone. Reaction R01440. No gene is listed for this step.
2) Glycerone => Glycerone phosphate. Reaction R01011. No gene is listed for this step.
3) Glycerone phosphate <=> D-Fructose 1,6-bisphosphate. D-Fructose 1,6-bisphosphate <=> Glycerone phosphate + D-Glyceraldehyde 3-phosphate (R01068, EC 4.1.2.13). Catalysed by fructose-bisphosphate aldolase, class II: ETEC_3117; fructose-bisphosphate aldolase, class I: ETEC_2236.
4) D-Fructose 1,6-bisphosphate => D-Fructose 6-phosphate. D-Fructose 1,6-bisphosphate + H2O <=> D-Fructose 6-phosphate + Orthophosphate (R00762, EC 3.1.3.11). Catalysed by fructose-1,6-bisphosphatase II: ETEC_4194, ETEC_3123; fructose-1,6-bisphosphatase I: ETEC_4580.

[Further reactions]
Glycine => L-Serine. 5,10-Methylenetetrahydrofolate + Glycine + H2O <=> Tetrahydrofolate + L-Serine (R00945, EC 2.1.2.1). Catalysed by glycine hydroxymethyltransferase: ETEC_2708.
2-Phospho-D-glycerate <=> Phosphoenolpyruvate. 2-Phospho-D-glycerate <=> Phosphoenolpyruvate + H2O (R00658, EC 4.2.1.11). Catalysed by enolase 1/2/3: ETEC_2971.
Phosphoenolpyruvate => Oxaloacetate. Orthophosphate + Oxaloacetate <=> H2O + Phosphoenolpyruvate + CO2 (R00345, EC 4.1.1.31). Catalysed by phosphoenolpyruvate carboxylase: ETEC_4224.
Oxaloacetate => (S)-Malate. (S)-Malate + NAD+ <=> Oxaloacetate + NADH + H+ (R00342, EC 1.1.1.37). Catalysed by malate dehydrogenase: ETEC_3497.
Acetate <=> Acetyl phosphate. ATP + Acetate <=> ADP + Acetyl phosphate (R00315, EC 2.7.2.1). Catalysed by acetate kinase: ETEC_2431.
Acetyl phosphate <=> Acetyl-CoA. Acetyl-CoA + Orthophosphate <=> CoA + Acetyl phosphate (R00230, EC 2.3.1.8). Catalysed by phosphate acetyltransferase: ETEC_2432.
Acetate <=> Acetyl-CoA. ATP + Acetate + CoA <=> AMP + Diphosphate + Acetyl-CoA (R00235, EC 6.2.1.1). Catalysed by acetyl-CoA synthetase: ETEC_4379.
(2R)-3-Sulfolactate => 3-Sulfopyruvate. (2R)-3-Sulfolactate + NAD+ <=> 3-Sulfopyruvate + NADH + H+ (R07136, EC 1.1.1.37). Catalysed by malate dehydrogenase: ETEC_3497.
D-Fructose 6-phosphate => D-Fructose 1,6-bisphosphate. ATP + D-Fructose 6-phosphate <=> ADP + D-Fructose 1,6-bisphosphate (R00756, EC 2.7.1.11). Catalysed by 6-phosphofructokinase 1: ETEC_4185; 6-phosphofructokinase 2: ETEC_1755.
L-Serine => 5,10-Methylenetetrahydromethanopterin. L-Serine + 5,6,7,8-Tetrahydromethanopterin <=> 5,10-Methylenetetrahydromethanopterin + Glycine + H2O (R09099, EC 2.1.2.1). Catalysed by glycine hydroxymethyltransferase: ETEC_2708.
2-Phospho-D-glycerate <=> 3-Phospho-D-glycerate (R01518, EC 5.4.2.11, 5.4.2.12). Catalysed by 2,3-bisphosphoglycerate-dependent phosphoglycerate mutase: ETEC_0759; 2,3-bisphosphoglycerate-independent phosphoglycerate mutase: ETEC_3855; 2,3-bisphosphoglycerate-dependent phosphoglycerate mutase: ETEC_4750.
Formate => CO2. Formate + NAD+ <=> H+ + CO2 + NADH (R00519, EC 1.17.1.9). Catalysed by formate dehydrogenase major subunit: ETEC_4164; formate dehydrogenase iron-sulfur subunit: ETEC_4163; formate dehydrogenase subunit gamma: ETEC_4162.
CO2 => Formate. CO2 + Hydrogen <=> Formate (R12754, EC 1.17.98.5). Catalysed by formate dehydrogenase (hydrogenase) / hydrogen-dependent carbon dioxide reductase: ETEC_4389.
Pyruvate => Phosphoenolpyruvate. ATP + Pyruvate + H2O <=> AMP + Phosphoenolpyruvate + Orthophosphate (R00199, EC 2.7.9.2). Catalysed by pyruvate, water dikinase: ETEC_1735.
S-(Hydroxymethyl)glutathione => S-Formylglutathione. S-(Hydroxymethyl)glutathione + NAD+ <=> S-Formylglutathione + NADH + H+ (R06983, EC 1.1.1.284). Catalysed by S-(hydroxymethyl)glutathione dehydrogenase / alcohol dehydrogenase: ETEC_0412.
S-Formylglutathione => Formate. S-Formylglutathione + H2O <=> Formate + Glutathione (R00527, EC 3.1.2.12). Catalysed by S-formylglutathione hydrolase: ETEC_0411, ETEC_2289.
Trimethylamine N-oxide => Trimethylamine. Trimethylamine + 2 Ferricytochrome c + H2O <=> Trimethylamine N-oxide + 2 Ferrocytochrome c + 2 H+ (R02560, EC 1.7.2.3). Catalysed by trimethylamine-N-oxide reductase (cytochrome c): ETEC_1066.

[Other genes on the map]
ETEC_1065: cytochrome c-type protein [K03532]
ETEC_1067: chaperone protein [K03533]
ETEC_1906: cytochrome C-type protein [K07821]

[Compounds on the reference map, across all species]
CO2; Pyruvate; Acetyl-CoA; Acetate; Oxaloacetate; Glycine; Glyoxylate; Formate; L-Serine; Formaldehyde; Phosphoenolpyruvate; L-Tyrosine; D-Fructose 6-phosphate; Tetrahydrofolate; Glycerone phosphate; D-Glyceraldehyde 3-phosphate; Methanol; 5,10-Methylenetetrahydrofolate; (S)-Malate; Hydroxypyruvate; Glycerone; 3-Phospho-D-glycerate; D-Ribulose 5-phosphate; Methylamine; Acetyl phosphate; D-Xylulose 5-phosphate; CO; D-Glycerate; 2-Oxoadipate; D-Fructose 1,6-bisphosphate; Tyramine; Dimethylamine; Trimethylamine; Sulfoacetaldehyde; 2-Phospho-D-glycerate; Methanofuran; Coenzyme F420; Formylmethanofuran; O-Phospho-L-serine; S-Formylglutathione; N-Methyl-L-glutamate; Reduced coenzyme F420; Trimethylamine N-oxide; 5,6,7,8-Tetrahydromethanopterin; 5-Formyl-5,6,7,8-tetrahydromethanopterin; Methane; 3-Phosphonooxypyruvate; Coenzyme M; 2-(Methylthio)ethanesulfonate; 5,10-Methenyltetrahydromethanopterin; L-Malyl-CoA; 5,10-Methylenetetrahydromethanopterin; 5-Methyl-5,6,7,8-tetrahydromethanopterin; Coenzyme B; 5-Amino-6-(1-D-ribitylamino)uracil; Coenzyme M 7-mercaptoheptanoylthreonine-phosphate heterodisulfide; 3-Sulfopyruvate; D-arabino-Hex-3-ulose 6-phosphate; (2R)-O-Phospho-3-sulfolactate; (2R)-3-Sulfolactate; S-(Hydroxymethyl)glutathione; (R)-(Homo)2-citrate; 2-Oxopimelate; 2-Oxosuberate; 7-Oxoheptanoic acid; 7-Mercaptoheptanoic acid; 7-Mercaptoheptanoylthreonine; (-)-threo-Iso(homo)2-citrate; (R)-(Homo)3-citrate; (-)-threo-Iso(homo)3-citrate; 5-Methyl-H4SPT; Tetrahydrosarcinapterin; Coenzyme F420-3; Coenzyme F420-1; Coenzyme F420-0; 7,8-Didemethyl-8-hydroxy-5-deazariboflavin; (2S)-Lactyl-2-diphospho-5'-guanosine; (2S)-2-Phospholactate; cis-(Homo)2-aconitate; cis-(Homo)3-aconitate; gamma-Glutamyltyramine; (5-Formylfuran-3-yl)methyl phosphate; [5-(Aminomethyl)furan-3-yl]methyl phosphate; [5-(Aminomethyl)furan-3-yl]methyl diphosphate; (4-{4-[2-(gamma-L-Glutamylamino)ethyl]phenoxymethyl}furan-2-yl)methanamine; 5-Amino-5-(4-hydroxybenzyl)-6-(D-ribitylimino)-5,6-dihydrouracil; Dehydro coenzyme F420-0; Enolpyruvoyl-2-diphospho-5'-guanosine

[Modules complete in this genome]
Serine biosynthesis, glycerate-3P => serine (M00020)

[Related pathways]
Glycolysis / Gluconeogenesis; Pentose phosphate pathway; Glycine, serine and threonine metabolism; Lysine biosynthesis; Glyoxylate and dicarboxylate metabolism; Other carbon fixation pathways; Riboflavin metabolism; Folate biosynthesis; Nitrogen metabolism; Sulfur metabolism
